Shigella boydii CDC 3083-94_GCF_000020185.1.seed (wupeng1998/PEAR): Thiamine metabolism
Organism: Shigella boydii
9 reactions and 7 genes.
The model file names no subsystems; reactions are grouped by the subsystem or pathway that their identifiers have in BiGG, VMH, KEGG or MetaCyc, so a group may be only a fragment of its pathway.

- ATP + Toxopyrimidine → ADP + H+ + 4-Amino-5-phosphomethyl-2-methylpyrimidine in the cytosol. ATP:4-amino-5-hydroxymethyl-2-methylpyrimidine 5-phosphotransferase (EC 2.7.1.49), encoded by WP_000822274.1.
- ATP + H+ + 4-Amino-5-phosphomethyl-2-methylpyrimidine → ADP + 4-Amino-2-methyl-5-diphosphomethylpyrimidine in the cytosol. ATP:4-amino-2-methyl-5-phosphomethylpyrimidine phosphotransferase (EC 2.7.4.7), encoded by WP_000822274.1.
- 4-Methyl-5--2-phosphoethyl-thiazole + 4-Amino-2-methyl-5-diphosphomethylpyrimidine → PPi + Thiamine phosphate in the cytosol. 2-methyl-4-amino-5-hydroxymethylpyrimidine-diphosphate:4-methyl-5-(2-phosphoethyl)-thiazole 2-methyl-4-aminopyridine-5-methenyltransferase (EC 2.5.1.3), encoded by WP_000284600.1.
- ATP + H+ + Thiamine phosphate → ADP + TPP in the cytosol. ATP:thiamin-phosphate phosphotransferase (EC 2.7.4.16), encoded by WP_000742109.1.
- 2 H+ + 4-Amino-2-methyl-5-diphosphomethylpyrimidine + 2-(2-Carboxy-4-methylthiazol-5-yl)ethyl phosphate → CO2 + PPi + Thiamine phosphate in the cytosol. thiamine-phosphate diphosphorylase (EC 2.5.1.3), encoded by WP_000284600.1.
- S-Adenosyl-L-methionine + AIR ⇌ Formate + L-Methionine + H+ + CO + 4-Amino-5-phosphomethyl-2-methylpyrimidine + 5'-Deoxyadenosine in the cytosol. thiC (gene name) (EC 4.1.99.17), encoded by WP_001276938.1.
- Pyruvate + H+ + Glyceraldehyde3-phosphate → CO2 + 1-deoxy-D-xylulose5-phosphate in the cytosol. 1-Deoxy-D-xylulose-5-phosphate pyruvate-lyase (carboxylating) (EC 2.2.1.7), encoded by WP_000006815.1.
- ATP + 4-Methyl-5--2-hydroxyethyl-thiazole → ADP + H+ + 4-Methyl-5--2-phosphoethyl-thiazole in the cytosol. ATP:4-methyl-5-(2-hydroxyethyl)-thiazole 2-phosphotransferase (EC 2.7.1.50), encoded by WP_001195636.1.
- ATP + Thiamin → ADP + H+ + Thiamine phosphate in the cytosol. ATP:thiamine phosphotransferase (EC 2.7.1.89), encoded by WP_001116575.1.